model_modified (SysBioChalmers/EnzymeConstrained_humanModels): Eicosanoid metabolism
Organism: Homo sapiens
15 reactions and 16 genes.

1. HMR_8546
   (13E)-11alpha-hydroxy-9,15-dioxoprost-13-enoate + H+ + NADPH ⇌ NADP+ + prostaglandin E1  (cytosol)
   Genes: DHRS4 or CBR1 or CBR3

2. HMR_8548, EC 2.3.2.2
   H2O + leukotriene C4 ⇌ glutamate + LTD4  (endoplasmic reticulum)
   Genes: GGT1 or GGT7

3. HMR_8552
   H2O + LTD4 ⇌ glycine + leukotriene E4  (cytosol)

4. HMR_8557, EC 1.14.99.1
   arachidonate + H+ + NADPH + 2 O2 → H2O + NADP+ + prostaglandin H2  (cytosol)
   Genes: PTGS1

5. HMR_8558, EC 1.14.99.1
   arachidonate + H+ + NADPH + 2 O2 → H2O + NADP+ + prostaglandin H2  (endoplasmic reticulum)
   Genes: PTGS1

6. HMR_8560, EC 5.3.99.3
   prostaglandin E2 ⇌ prostaglandin H2  (endoplasmic reticulum)
   Genes: PTGES3 or PTGES2

7. Long-Chain-Fatty-Acid- Coenzyme A Ligase, EC 6.2.1.3
   6,7-dihydro-5-oxo-12-epi-LTB4 + ATP + CoA ⇌ 5-oxo-12(R)-hydroxy-eicosa-(8E,10E,14Z)-trienoyl-CoA + AMP + PPi  (mitochondria)
   Genes: ACSL4 or ACSL3 or ACSL1 or ACSL5
   Evidence: PMID 9784915

8. Long-Chain-Fatty-Acid- Coenzyme A Ligase, EC 6.2.1.3
   6,7-dihydro-5-oxo-12-epi-LTB4 + ATP + CoA ⇌ 5-oxo-12(R)-hydroxy-eicosa-(8E,10E,14Z)-trienoyl-CoA + AMP + PPi  (endoplasmic reticulum)
   Genes: ACSL4 or ACSL3 or SLC27A2 or ACSL1 or ACSL5
   Evidence: PMID 9784915

9. Long-Chain-Fatty-Acid- Coenzyme A Ligase, EC 6.2.1.3
   6,7-dihydro-5-oxo-12-epi-LTB4 + ATP + CoA ⇌ 5-oxo-12(R)-hydroxy-eicosa-(8E,10E,14Z)-trienoyl-CoA + AMP + PPi  (peroxisome)
   Genes: ACSL4 or ACSL3 or SLC27A2 or ACSL1 or ACSL5
   Evidence: PMID 9784915

10. Long-Chain-Fatty-Acid- Coenzyme A Ligase, EC 6.2.1.3
   10,11-dihydro-12-epi-LTB4 + ATP + CoA ⇌ 10,11-dihydro-LTB4-CoA + AMP + PPi  (mitochondria)
   Genes: ACSL4 or ACSL3 or ACSL1 or ACSL5
   Evidence: PMID 9784915

11. Long-Chain-Fatty-Acid- Coenzyme A Ligase, EC 6.2.1.3
   ATP + CoA + 10,11-dihydro-12-epi-LTB4 ⇌ 10,11-dihydro-LTB4-CoA + AMP + PPi  (endoplasmic reticulum)
   Genes: ACSL4 or ACSL3 or SLC27A2 or ACSL1 or ACSL5
   Evidence: PMID 9784915

12. Long-Chain-Fatty-Acid- Coenzyme A Ligase, EC 6.2.1.3
   10,11-dihydro-12-epi-LTB4 + ATP + CoA ⇌ 10,11-dihydro-LTB4-CoA + AMP + PPi  (peroxisome)
   Genes: ACSL4 or ACSL3 or SLC27A2 or ACSL1 or ACSL5
   Evidence: PMID 9784915

13. Acyl Coenzyme A Oxidase, EC 1.3.3.6
   O2 + omega-COOH-dinor-LTE4-CoA → 18-COOH-(16E)-dinor-LTE5-CoA + H2O2  (peroxisome)
   Genes: ACAA1 or ACOX3 or ACOX1
   Evidence: PMID 12054595

14. Formation of Thromboxane B2
   H2O + thromboxane A2 ⇌ Thromboxane B2  (cytosol)
   Evidence: PMID 21962087

15. NAD Dependent 11-Hydroxythromboxane B2 Dehydrogenase
   NAD+ + Thromboxane B2 → 11-dehydro-thromboxane B2 + H+ + NADH  (cytosol)